Phenylpropanoid biosynthesis in Pirellula staleyi (strain ATCC 27377 / DSM 6068 / ICPB 4128)
Subsystem of Path2Models BMID000000140413, a genome-scale metabolic model of Pirellula staleyi (strain ATCC 27377 / DSM 6068 / ICPB 4128). It holds 3 reactions and 1 gene.
The model assigns no subsystems; reactions are grouped by the KEGG pathway of their KEGG reaction, so a group may be only a fragment of its pathway. Arrows are two-way because the pipeline did not curate directions.

1. Donor:hydrogen-peroxide oxidoreductase, EC 1.11.1.21, 1.11.1.7
   4-hydroxycinnamyl alcohol <-> p-hydroxyphenyl lignin  (intracellular)
   Genes: Psta_2741

2. Donor:hydrogen-peroxide oxidoreductase, EC 1.11.1.21, 1.11.1.7
   coniferol <-> guaiacyl lignin  (intracellular)
   Genes: Psta_2741

3. Donor:hydrogen-peroxide oxidoreductase, EC 1.11.1.21, 1.11.1.7
   sinapyl alcohol <-> syringal lignin  (intracellular)
   Genes: Psta_2741